One subsystem of AGORA2 Acinetobacter baumannii AB210, a genome-scale metabolic model of Acinetobacter baumannii AB210, version 2.01: 10 reactions and 13 genes.

1. glutamate racemase, EC 5.1.1.3
   D-Glutamate ⇌ L-glutamate  (cytosol)
   Genes: 886886.3.1609.peg or 886886.3.1833.peg

2. L-Alanine Transaminase, EC 2.6.1.2
   2-Oxoglutarate + L-alanine ⇌ L-glutamate + Pyruvate  (cytosol)
   Genes: 886886.3.147.peg or 886886.3.816.peg

3. Glutamine Synthetase, EC 6.3.1.2
   ATP + L-glutamate + Ammonium → ADP + L-glutamine + H+ + phosphate  (cytosol)
   Genes: 886886.3.3429_18.peg

4. glutaminase, EC 1.4.1.13, 1.4.7.1, 3.5.1.2, 3.5.1.38, 4.3.3.6, 6.3.4.2, 6.3.5.2, 6.3.5.4, 6.3.5.5
   L-glutamine + H2O → L-glutamate + Ammonium  (cytosol)
   Genes: 886886.3.2225.peg

5. glutamate dehydrogenase (NADP), EC 1.4.1.4
   L-glutamate + H2O + NADP+ ⇌ 2-Oxoglutarate + H+ + NADPH + Ammonium  (cytosol)
   Genes: 886886.3.2158_8.peg

6. 4-aminobutyrate transaminase, EC 2.6.1.19
   4-Aminobutanoate + 2-Oxoglutarate → L-glutamate + Succinic semialdehyde  (cytosol)
   Genes: AB210_RS20690

7. L-Glutamate:NADP+ oxidoreductase (transaminating), EC 1.4.1.13
   2 L-glutamate + NADP+ ⇌ 2-Oxoglutarate + L-glutamine + H+ + NADPH  (cytosol)
   Genes: AB210_RS18090 and AB210_RS18085

8. glutamate synthase (NADH2), EC 1.4.1.13
   2-Oxoglutarate + L-glutamine + H+ + NADH → 2 L-glutamate + NAD+  (cytosol)
   Genes: 886886.3.2589_2.peg or 886886.3.2590_1.peg

9. 1-pyrroline-5-carboxylate dehydrogenase, EC 1.5.1.12
   1-Pyrroline-5-carboxylate + 2 H2O + NAD+ → L-glutamate + H+ + NADH  (cytosol)
   Genes: AB210_RS09070

10. 1-pyrroline-5-carboxylate dehydrogenase, EC 1.5.1.12
   L-Glutamate 5-semialdehyde + H2O + NAD+ → L-glutamate + 2 H+ + NADH  (cytosol)
   Genes: AB210_RS09070

Subsystem: Glutamate metabolism